Exchange and demand reactions in Nocardia nova
Subsystem of 37330.24 (emmamglass/ProbioticsAndWomensHealth), a genome-scale metabolic model of Nocardia nova. It holds 42 reactions.

Boundary reactions, extracellular, both ways: Oxaloacetate; Adenosine; Nicotinamide; Mn2+; Co2+; Ca2+; Na+; L-Histidine; BIOT; Citrulline; Phosphate; Cl-; L-Valine; L-Leucine; Citrate; L-Cysteine; Thiamin; Mg; L-Tryptophan; L-Methionine; K+; Fe2+; Folate; Pyridoxol; H+; H2O; L-Alanine; L-Arginine; L-Asparagine; L-Aspartate; L-Glutamine; L-Glutamate; Glycine; L-Isoleucine; L-Lysine; L-Phenylalanine; L-Proline; L-Serine; L-Threonine; L-Tyrosine; D-Glucose.

Boundary reactions, cytosol, leaves the system: Biomass.